Nucleotide interconversion in Clostridium cellobioparum DSM 1351 = ATCC 15832
Subsystem of AGORA 1.03 Clostridium cellobioparum DSM 1351 = ATCC 15832, a genome-scale metabolic model of Clostridium cellobioparum DSM 1351 = ATCC 15832. It holds 56 reactions and 36 genes.

reaction | equation | compartment | EC | gene rule | PMID
ADAD: deoxycytidine kinase | ATP + Deoxycytidine <=> ADP + dCMP + proton | cytosol | - | - | -
CYTK2: Cytidylate Kinase (dCMP) | ATP + dCMP <=> ADP + dCDP | cytosol | 2.7.4.13, 2.7.4.14, 2.7.4.25 | g.240320.CDS.2207 or g.240320.CDS.2157 | -
NDPK7: Nucleoside-Diphosphate Kinase (ATP:dCDP) | ATP + dCDP <=> ADP + dCTP | cytosol | 2.7.4.6 | - | -
DCTPD: dCTP deaminase | dCTP + Water + proton => dUTP + Ammonium | cytosol | 3.5.4.13 | g.240320.CDS.1522 | -
NDPK6: Nucleoside-Diphosphate Kinase (ATP:dUDP) | ATP + dUDP <=> ADP + dUTP | cytosol | 2.7.4.6 | - | -
ADK1: Adenylate Kinase | AMP + ATP <=> 2 ADP | cytosol | 2.7.4.3 | g.240320.CDS.934 or g.240320.CDS.5200 | -
ADNCYC: Adenylate Cyclase | ATP => 3,5-cyclic AMP(1-) + Diphosphate | cytosol | 4.6.1.1 | (g.240320.CDS.4796 or g.240320.CDS.3724) or (g.240320.CDS.4796 or g.240320.CDS.3724) | -
ADPRDP: ADPribose Diphosphatase | ADPribose + Water => AMP + 2 proton + alpha-D-Ribose 5-phosphate | cytosol | 3.6.1.13 | g.240320.CDS.2 or g.240320.CDS.2479 | -
BPNT: 3, 5-Bisphosphate Nucleotidase | Water + adenosine 3,5-bismonophosphate(4-) => AMP + hydrogenphosphate | cytosol | 3.1.3.7, 3.1.3.97 | unknown gene | -
CYTDK1: ATPcytidine 5-Phosphotransferase | ATP + Cytidine => ADP + CMP + proton | cytosol | 2.7.1.213, 2.7.1.48 | g.240320.CDS.835 or g.240320.CDS.4614 | -
CYTDK2: cytidine kinase (GTP) | Cytidine + GTP => CMP + GDP + proton | cytosol | 2.7.1.213, 2.7.1.48 | g.240320.CDS.835 or g.240320.CDS.4614 | -
CYTK1: Cytidylate Kinase (CMP) | ATP + CMP <=> ADP + CDP | cytosol | 2.7.4.14, 2.7.4.25 | g.240320.CDS.2157 or g.240320.CDS.2207 | -
NDPK3: Nucleoside-Diphosphate Kinase (ATP:CDP) | ATP + CDP <=> ADP + CTP | cytosol | 2.7.4.6 | - | -
DCTPD2: dCTP deaminase | CTP + Water + proton => Ammonium + UTP | cytosol | 3.5.4.13 | g.240320.CDS.1522 | -
CTPS1: CTP Synthase (NH3) | ATP + Ammonium + UTP => ADP + CTP + 2 proton + hydrogenphosphate | cytosol | 6.3.4.2 | g.240320.CDS.3515 or g.240320.CDS.872 | -
RNTR3: ribonucleoside-triphosphate reductase (CTP) | CTP + Reduced thioredoxin => dCTP + Water + Oxidized thioredoxin | cytosol | 1.17.4.2 | g.240320.CDS.2168 or g.240320.CDS.1216 | -
CYTDK4: UTPcytidine 5-phosphotransferase | Cytidine + UTP => CMP + proton + UDP | cytosol | - | g.240320.CDS.835 or g.240320.CDS.4614 | -
NDPK2: Nucleoside-Diphosphate Kinase (ATP:UDP) | ATP + UDP <=> ADP + UTP | cytosol | 2.7.4.6 | - | -
RNTR4: ribonucleoside-triphosphate reductase (UTP) | Reduced thioredoxin + UTP => dUTP + Water + Oxidized thioredoxin | cytosol | 1.17.4.2 | g.240320.CDS.2168 or g.240320.CDS.1216 | -
DURIK1: Deoxyuridine Kinase (ATP:Deoxyuridine) | ATP + Deoxyuridine => ADP + dUMP + proton | cytosol | 2.7.1.145, 2.7.1.21 | g.240320.CDS.4993 | -
TMDS: Thymidylate Synthase | dUMP + 5,10-Methylenetetrahydrofolate => 7,8-Dihydrofolate + dTMP | cytosol | 2.1.1.45 | g.240320.CDS.136 | -
DTMPK: DTMP Kinase | ATP + dTMP => ADP + dTDP | cytosol | 2.7.4.12, 2.7.4.13, 2.7.4.9 | g.240320.CDS.1081 or g.240320.CDS.1025 | -
NDPK4: Nucleoside-Diphosphate Kinase (ATP:dTDP) | ATP + dTDP <=> ADP + dTTP | cytosol | 2.7.4.6 | - | -
URIDK3: ATP:dUMP Phosphotransferase | ATP + dUMP <=> ADP + dUDP | cytosol | - | g.240320.CDS.1140 | -
DURIPP: Deoxyuridine Phosphorylase | Deoxyuridine + hydrogenphosphate <=> 2-Deoxy-D-ribose 1-phosphate + uracil | cytosol | 2.4.2.1, 2.4.2.2, 2.4.2.3 | g.240320.CDS.3349 or g.240320.CDS.2278 | -
NDPK1: Nucleoside-Diphosphate Kinase (ATP:GDP) | ATP + GDP <=> ADP + GTP | cytosol | 2.7.4.6 | - | -
NTD6: 5-Nucleotidase (dAMP) | dAMP(2-) + Water => 2-deoxyadenosine + hydrogenphosphate | cytosol | 3.1.3.5, 3.1.3.89 | g.240320.CDS.669 or g.240320.CDS.3116 or g.240320.CDS.1985 or g.240320.CDS.529 | -
NTD7: 5-Nucleotidase (AMP) | AMP + Water => Adenosine + hydrogenphosphate | cytosol | 3.1.3.5 | g.240320.CDS.669 or g.240320.CDS.1985 or g.240320.CDS.529 or g.240320.CDS.3116 | -
ADNK1: Adenosine Kinase | Adenosine + ATP => ADP + AMP + proton | cytosol | 2.7.1.20, 2.7.1.74 | g.240320.CDS.3832 | -
PUNP1: Purine-Nucleoside Phosphorylase (Adenosine) | Adenosine + hydrogenphosphate <=> Adenine + alpha-D-Ribose 1-phosphate | cytosol | 2.4.2.1 | g.240320.CDS.3349 | -
PUNP7: Purine-Nucleoside Phosphorylase (Xanthosine) | hydrogenphosphate + xanthosine <=> alpha-D-Ribose 1-phosphate + Xanthine | cytosol | 2.4.2.-, 2.4.2.1 | g.240320.CDS.3349 | -
RNTR1: ribonucleoside-triphosphate reductase (ATP) | ATP + Reduced thioredoxin => dATP + Water + Oxidized thioredoxin | cytosol | 1.17.4.2 | g.240320.CDS.2168 or g.240320.CDS.1216 | -
GK2: guanylate kinase (GMPdATP) | dATP + GMP <=> dADP + GDP | cytosol | 2.7.4.8 | g.240320.CDS.1140 | -
NDPK8: Nucleoside-Diphosphate Kinase (ATP:dADP) | ATP + dADP <=> ADP + dATP | cytosol | 2.7.4.6 | - | -
r0345: ATP:AMP Phosphotransferase Ec:2.7.4.11 | ATP + dAMP(2-) <=> ADP + dADP | cytosol | - | g.240320.CDS.934 or g.240320.CDS.5200 | -
RNTR2: ribonucleoside-triphosphate reductase (GTP) | GTP + Reduced thioredoxin => dGTP + Water + Oxidized thioredoxin | cytosol | 1.17.4.2 | g.240320.CDS.1216 or g.240320.CDS.2168 | -
NDPK5: Nucleoside-Diphosphate Kinase (ATP:dGDP) | ATP + dGDP <=> ADP + dGTP | cytosol | 2.7.4.6 | - | -
NTPTP1: Nucleoside triphosphate tripolyhydrolase | dGTP + Water => Deoxyguanosine + triphosphate(5-) | cytosol | 3.1.5.1 | g.240320.CDS.1107 | -
r0456: ATP:Deoxyguanosine 5-Phosphotransferase | ATP + Deoxyguanosine => ADP + dGMP + proton | cytosol | - | - | -
DGK1: Deoxyguanylate Kinase (dGMP:ATP) | ATP + dGMP <=> ADP + dGDP | cytosol | 2.7.4.12, 2.7.4.13, 2.7.4.8 | g.240320.CDS.1140 or g.240320.CDS.1140 | -
NTD8: 5-Nucleotidase (dGMP) | dGMP + Water => Deoxyguanosine + hydrogenphosphate | cytosol | 3.1.3.5, 3.1.3.89 | g.240320.CDS.1985 or g.240320.CDS.529 or g.240320.CDS.3116 or g.240320.CDS.669 | -
ADK2: adenylate kinase (Inorganic triphosphate) | AMP + triphosphate(5-) <=> ADP + Diphosphate | cytosol | 2.7.4.3 | g.240320.CDS.934 | -
SADT: Sulfate Adenylyltransferase | ATP + proton + sulfate => 5-adenylyl sulfate(2-) + Diphosphate | cytosol | 2.7.7.4 | g.240320.CDS.1305 or g.240320.CDS.1727 | -
ADSK: Adenylyl-Sulfate Kinase | 5-adenylyl sulfate(2-) + ATP => ADP + proton + Phosphoadenosine phosphosulfate | cytosol | 2.7.1.25 | g.240320.CDS.1727 | -
TMDK1: Thymidine Kinase (ATP:Thymidine) | ATP + Thymidine => ADP + dTMP + proton | cytosol | 2.7.1.145, 2.7.1.21 | g.240320.CDS.4993 | -
UMPK: UMP Kinase | ATP + UMP <=> ADP + UDP | cytosol | 2.7.4.14, 2.7.4.22, 2.7.4.4 | g.240320.CDS.934 or g.240320.CDS.1140 | -
ADSS: Adenylosuccinate Synthase | L-aspartate(1-) + GTP + IMP => N6-(1,2-Dicarboxyethyl)-AMP + GDP + 2 proton + hydrogenphosphate | cytosol | 6.3.4.4 | g.240320.CDS.112 | -
CYTDK3: ITPcytidine 5-phosphotransferase | Cytidine + ITP(3-) => CMP + proton + IDP(3-) | cytosol | - | g.240320.CDS.2157 or g.240320.CDS.2207 | -
NDPK9: Nucleoside-Diphosphate Kinase (ATP:IDP) | ATP + IDP(3-) <=> ADP + ITP(3-) | cytosol | 2.7.4.6 | - | -
GK1: Guanylate Kinase (GMP:ATP) | ATP + GMP <=> ADP + GDP | cytosol | 2.7.4.8 | g.240320.CDS.1140 or g.240320.CDS.1140 | -
GMPR: GMP Reductase | GMP + 2 proton + Nicotinamide adenine dinucleotide phosphate - reduced => IMP + Nicotinamide adenine dinucleotide phosphate + Ammonium | cytosol | 1.7.1.7 | g.240320.CDS.460 | -
IMPD: IMP Dehydrogenase | Water + IMP + Nicotinamide adenine dinucleotide => proton + Nicotinamide adenine dinucleotide - reduced + Xanthosine 5-phosphate | cytosol | 1.1.1.205 | g.240320.CDS.628 or g.240320.CDS.3965 | -
GMPS2: GMP Synthase | ATP + L-glutamine + Water + Xanthosine 5-phosphate => AMP + L-glutamate(1-) + GMP + 2 proton + Diphosphate | cytosol | 6.3.5.2 | g.240320.CDS.98 | -
NTD9: 5-Nucleotidase (GMP) | GMP + Water => Guanosine + hydrogenphosphate | cytosol | 3.1.3.5 | g.240320.CDS.3116 or g.240320.CDS.529 or g.240320.CDS.1985 or g.240320.CDS.669 | -
r1384: Guanosine Aminohydrolase | Guanosine + Water + proton <=> Ammonium + xanthosine | cytosol | 3.5.4.15 | g.240320.CDS.4659 | -
NTD10: 5-Nucleotidase (XMP) | Water + Xanthosine 5-phosphate => hydrogenphosphate + xanthosine | cytosol | 3.1.3.5 | g.240320.CDS.3116 or g.240320.CDS.1985 or g.240320.CDS.529 or g.240320.CDS.669 | -